Oxidative phosphorylation - Bacillus sp. KICET-3
KEGG pathway bakc00190
Organism: Bacillus sp. KICET-3 (Prokaryotes > Bacteria > Bacilli > Bacillus)
Projected from a reference pathway through KEGG orthologs, so not all of it need apply to this organism.
Only part of this genome's gene assignments is listed here.
Class: Metabolism > Energy metabolism

Reactions
* Succinate + Quinone => Fumarate + Hydroquinone. Quinone + Succinate <=> Hydroquinone + Fumarate (R02164, EC 1.3.5.1). Catalysed by succinate dehydrogenase iron-sulfur subunit: sdhB (R5H20_16915).

Other genes on the map
* atpE (R5H20_21325): F-type H+-transporting ATPase subunit c [K02110]
* atpA (R5H20_21310): F-type H+/Na+-transporting ATPase subunit alpha [K02111; EC 7.1.2.2, 7.2.2.1]
* atpD (R5H20_21300): F-type H+/Na+-transporting ATPase subunit beta [K02112; EC 7.1.2.2, 7.2.2.1]
* cyoE (R5H20_08545): heme o synthase [K02257; EC 2.5.1.141]
* ctaD (R5H20_08555): cytochrome c oxidase subunit I [K02274; EC 7.1.1.9]
* ctaE (R5H20_08560): cytochrome c oxidase subunit III [K02276; EC 7.1.1.9]
* ctaF (R5H20_08565): cytochrome c oxidase subunit IV [K02277; EC 7.1.1.9]
* qoxC (R5H20_21835): cytochrome aa3-600 menaquinol oxidase subunit III [K02828; EC 7.1.1.5]
* qcrB (R5H20_13710): quinol---cytochrome c reductase cytochrome b subunit, bacillus type [K03887; EC 7.1.1.8]

Modules complete in this genome
* Cytochrome bc1 complex respiratory unit (M00151)
* Cytochrome c oxidase, prokaryotes (M00155)
* Cytochrome aa3-600 menaquinol oxidase (M00416)
* F-type ATPase, prokaryotes and chloroplasts (M00157)
